A KEGG organism pathway
Organism: Buchnera aphidicola Bp (Baizongia pistaciae) (Prokaryotes > Bacteria > Enterobacteria > Buchnera)
The steps and any description are KEGG's general ones. This genome's genes are matched to them by orthology.

## Reaction sequence 1
(1) 3-Methyl-2-oxobutanoic acid + Acetyl-CoA => alpha-Isopropylmalate. alpha-Isopropylmalate + CoA <=> Acetyl-CoA + 3-Methyl-2-oxobutanoic acid + H2O (R01213, EC 2.3.3.13). Catalysed by 2-isopropylmalate synthase: leuA (bbp_493).
(2) alpha-Isopropylmalate <=> (2R,3S)-3-Isopropylmalate. alpha-Isopropylmalate <=> 2-Isopropylmaleate + H2O (R03968, EC 4.2.1.33). Catalysed by 3-isopropylmalate/(R)-2-methylmalate dehydratase large subunit: leuC (bbp_495); 3-isopropylmalate/(R)-2-methylmalate dehydratase small subunit: leuD (bbp_494). Then: (2R,3S)-3-Isopropylmalate <=> 2-Isopropylmaleate + H2O (R04001, EC 4.2.1.33). Catalysed by 3-isopropylmalate/(R)-2-methylmalate dehydratase large subunit: leuC; 3-isopropylmalate/(R)-2-methylmalate dehydratase small subunit: leuD.
(3) (2R,3S)-3-Isopropylmalate => 4-Methyl-2-oxopentanoate. (2R,3S)-3-Isopropylmalate + NAD+ <=> (2S)-2-Isopropyl-3-oxosuccinate + NADH + H+ (R04426, EC 1.1.1.85). Catalysed by 3-isopropylmalate dehydrogenase: leuB (bbp_496). Then: 4-Methyl-2-oxopentanoate + CO2 <=> (2S)-2-Isopropyl-3-oxosuccinate (R01652). Non-enzymatic.

## Reaction sequence 2 (genes listed for only part of it)
(1) Pyruvate => (S)-2-Acetolactate. (S)-2-Acetolactate + CO2 <=> 2 Pyruvate (R00226, EC 2.2.1.6). Catalysed by acetolactate synthase I/II/III large subunit: ilvI (bbp_208); acetolactate synthase I/III small subunit: ilvH (bbp_207).
(2) (S)-2-Acetolactate <=> 3-Hydroxy-3-methyl-2-oxobutanoic acid (R05071, EC 1.1.1.86). Catalysed by ketol-acid reductoisomerase: ilvC (bbp_541).
(3) 3-Hydroxy-3-methyl-2-oxobutanoic acid <=> (R)-2,3-Dihydroxy-3-methylbutanoate. (R)-2,3-Dihydroxy-3-methylbutanoate + NADP+ <=> 3-Hydroxy-3-methyl-2-oxobutanoic acid + NADPH + H+ (R04440, EC 1.1.1.86). Catalysed by ketol-acid reductoisomerase: ilvC.
Alternative to steps 2-3: (S)-2-Acetolactate => (R)-2,3-Dihydroxy-3-methylbutanoate. (R)-2,3-Dihydroxy-3-methylbutanoate + NADP+ <=> (S)-2-Acetolactate + NADPH + H+ (R04439, EC 1.1.1.86). Catalysed by ketol-acid reductoisomerase: ilvC.
(4) (R)-2,3-Dihydroxy-3-methylbutanoate => 3-Methyl-2-oxobutanoic acid. (R)-2,3-Dihydroxy-3-methylbutanoate <=> 3-Methyl-2-oxobutanoic acid + H2O (R04441, EC 4.2.1.9). Catalysed by dihydroxy-acid dehydratase: ilvD (bbp_542).
(5) 3-Methyl-2-oxobutanoic acid => L-Valine. Reaction R01214. No gene is listed for this step.
(6) New starting compound: 2-Oxobutanoate => (S)-2-Aceto-2-hydroxybutanoate. Pyruvate + 2-Oxobutanoate <=> (S)-2-Aceto-2-hydroxybutanoate + CO2 (R08648, EC 2.2.1.6). Catalysed by acetolactate synthase I/II/III large subunit: ilvI; acetolactate synthase I/III small subunit: ilvH.
(7) (S)-2-Aceto-2-hydroxybutanoate <=> (R)-3-Hydroxy-3-methyl-2-oxopentanoate (R05069, EC 1.1.1.86). Catalysed by ketol-acid reductoisomerase: ilvC.
(8) (R)-3-Hydroxy-3-methyl-2-oxopentanoate <=> (R)-2,3-Dihydroxy-3-methylpentanoate. (R)-2,3-Dihydroxy-3-methylpentanoate + NADP+ <=> (R)-3-Hydroxy-3-methyl-2-oxopentanoate + NADPH + H+ (R05068, EC 1.1.1.86). Catalysed by ketol-acid reductoisomerase: ilvC.
(9) (R)-2,3-Dihydroxy-3-methylpentanoate => (S)-3-Methyl-2-oxopentanoic acid. (R)-2,3-Dihydroxy-3-methylpentanoate <=> (S)-3-Methyl-2-oxopentanoic acid + H2O (R05070, EC 4.2.1.9). Catalysed by dihydroxy-acid dehydratase: ilvD.
(10) (S)-3-Methyl-2-oxopentanoic acid => L-Isoleucine. Reaction R02199. No gene is listed for this step.

## Reaction sequence 3 (genes listed for only part of it)
(1) Pyruvate => (R)-2-Methylmalate. Reaction R07399. No gene is listed for this step.
(2) (R)-2-Methylmalate => 2-Methylmaleate. (R)-2-Methylmalate <=> 2-Methylmaleate + H2O (R03896, EC 4.2.1.35). Catalysed by 3-isopropylmalate/(R)-2-methylmalate dehydratase large subunit: leuC; 3-isopropylmalate/(R)-2-methylmalate dehydratase small subunit: leuD.
(3) 2-Methylmaleate => D-erythro-3-Methylmalate. 2-Methylmaleate + H2O <=> D-erythro-3-Methylmalate (R03898, EC 4.2.1.35). Catalysed by 3-isopropylmalate/(R)-2-methylmalate dehydratase large subunit: leuC; 3-isopropylmalate/(R)-2-methylmalate dehydratase small subunit: leuD.
(4) D-erythro-3-Methylmalate => 2-Oxobutanoate. 2-Oxobutanoate + CO2 + NADH + H+ <=> D-erythro-3-Methylmalate + NAD+ (R00994, EC 1.1.1.85). Catalysed by 3-isopropylmalate dehydrogenase: leuB.

This pathway is Valine, leucine and isoleucine biosynthesis - Buchnera aphidicola Bp (Baizongia pistaciae).
KEGG pathway bab00290
Class: Metabolism > Amino acid metabolism

## Modules complete in this genome
Leucine biosynthesis, 2-oxoisovalerate => 2-oxoisocaproate (M00432)
